One subsystem of AGORA2 Salmonella enterica subsp enterica serovar Enteritidis str 639672 46, a genome-scale metabolic model of Salmonella enterica subsp enterica serovar Enteritidis str 639672 46, version 2.01: 9 reactions and 8 genes.

1. Ferrochelatase, Cytosol
   Fe2+ + Protoporphyrin => 2 H+ + Protoheme  (cytosol)
   Genes: SEEE7246_RS41080

2. Heme O synthase, EC 2.5.1.-
   Farnesyl diphosphate + H2O + Protoheme => Heme O + Diphosphate  (cytosol)
   Genes: SEEE7246_RS41320

3. glutamate-1-semialdehyde aminotransferase, EC 5.4.3.8
   L-Glutamate 1-semialdehyde <=> 5-Amino-4-oxopentanoate  (cytosol)
   Genes: SEEE7246_RS33185

4. Porphobilinogen Synthase, EC 4.2.1.24
   2 5-Amino-4-oxopentanoate => 2 H2O + H+ + Porphobilinogen  (cytosol)
   Genes: SEEE7246_RS41660

5. Hydroxymethylbilane Synthase, EC 2.5.1.61, 4.3.1.8
   H2O + 4 Porphobilinogen => Hydroxymethylbilane + 4 Ammonium  (cytosol)
   Genes: SEEE7246_RS24585

6. Uroporphyrinogen-Iii Synthase, EC 4.2.1.75
   Hydroxymethylbilane => H2O + Uroporphyrinogen III  (cytosol)
   Genes: SEEE7246_RS24580

7. Uroporphyrinogen Decarboxylase (Uroporphyrinogen Iii), EC 4.1.1.37
   4 H+ + Uroporphyrinogen III => 4 CO2 + Coproporphyrinogen III  (cytosol)
   Genes: SEEE7246_RS42850

8. Coproporphyrinogen Oxidase (O2 Required), EC 1.3.3.3
   Coproporphyrinogen III + 2 H+ + O2 => 2 CO2 + 2 H2O + Protoporphyrinogen IX  (cytosol)
   Genes: SEEE7246_RS37740

9. uroporphyrinogen decarboxylase (uroporphyrinogen I), EC 4.1.1.37
   UroporphyrinogenI + 4 H+ => 4 CO2 + Coproporphyrinogen I  (cytosol)
   Genes: SEEE7246_RS42850

Subsystem: Heme synthesis